One subsystem of KBase model GCF_000025725.1, a genome-scale metabolic model of Denitrovibrio acetiphilus DSM 12809: 34 reactions and 25 genes.
The model file names no subsystems; reactions are grouped by the subsystem or pathway that their identifiers have in BiGG, VMH, KEGG or MetaCyc, so a group may be only a fragment of its pathway.

1. Uroporphyrinogen I carboxy-lyase, EC 4.1.1.37
   4 H+ + UroporphyrinogenI <=> 4 CO2 + CoproporphyrinogenI  (cytosol)
   Genes: DACET_RS06325

2. S-Adenosyl-L-methionine:precorrin-4 C20-methyltransferase, EC 2.1.1.130
   S-Adenosyl-L-methionine + Precorrin 2 <=> S-Adenosyl-homocysteine + H+ + Precorrin 3A  (cytosol)
   Genes: DACET_RS00770

3. cobalt-precorrin-4 methyltransferase, EC 2.1.1.133
   S-Adenosyl-L-methionine + Cobalt-precorrin 4 <=> S-Adenosyl-homocysteine + H+ + Cobalt-precorrin 5  (cytosol)
   Genes: DACET_RS00810

4. S-Adenosyl-L-methionine:1-precorrin-6Y C5,15-methyltransferase (C-12-decarboxylating), EC 2.1.1.132
   2 S-Adenosyl-L-methionine + Precorrin 6B <=> CO2 + 2 S-Adenosyl-homocysteine + 2 H+ + Precorrin 8  (cytosol)
   Genes: DACET_RS00815

5. S-adenosyl-L-methionine:precorrin-4 C11 methyltransferase, EC 2.1.1.133
   S-Adenosyl-L-methionine + Precorrin 4 <=> S-Adenosyl-homocysteine + H+ + Precorrin 5  (cytosol)
   Genes: DACET_RS00810

6. S-Adenosyl-L-methionine:precorrin-3B C17-methyltransferase, EC 2.1.1.131
   S-Adenosyl-L-methionine + Precorrin 3B <=> S-Adenosyl-homocysteine + 2 H+ + Precorrin 4  (cytosol)
   Genes: DACET_RS00800

7. precorrin-3B C17-methyltransferase, EC 2.1.1.131
   S-Adenosyl-L-methionine + Cobalt-precorrin 3 <=> S-Adenosyl-homocysteine + Cobalt-precorrin 4  (cytosol)
   Genes: DACET_RS00800

8. rxn07588, EC 2.1.1.-, 2.1.1.132
   S-Adenosyl-L-methionine + Cobalt-precorrin 6B <=> S-Adenosyl-homocysteine + H+ + Cobalt-precorrin 7  (cytosol)
   Genes: DACET_RS00815

9. Precorrin 8X 11,12-methylmutase, EC 5.4.1.2, 5.4.99.61
   3 H+ + Precorrin 8 <=> Hydrogenobyrinate  (cytosol)
   Genes: DACET_RS00790

10. 5-aminolevulinate hydro-lyase (adding 5-aminolevulinate and cyclizing; porphobilinogen-forming), EC 4.2.1.24
   2 5-Aminolevulinate => 2 H2O + H+ + Porphobilinogen  (cytosol)
   Genes: DACET_RS14685

11. porphobilinogen:(4-[2-carboxyethyl]-3-[carboxymethyl]pyrrol-2-yl)methyltransferase (hydrolysing), EC 2.5.1.61, 4.3.1.8
   H2O + 4 Porphobilinogen => 4 NH3 + Hydroxymethylbilane  (cytosol)
   Genes: DACET_RS14675

12. Hydroxymethylbilane hydro-lyase(cyclizing), EC 4.2.1.75
   Hydroxymethylbilane <=> H2O + UroporphyrinogenIII  (cytosol)
   Genes: DACET_RS00855 and DACET_RS14680

13. Uroporphyrinogen-III carboxy-lyase, EC 4.1.1.37
   4 H+ + UroporphyrinogenIII <=> 4 CO2 + CoproporphyrinogenIII  (cytosol)
   Genes: DACET_RS06325

14. Coproporphyrinogen:oxygen oxidoreductase(decarboxylating), EC 1.3.3.3
   O2 + 2 H+ + CoproporphyrinogenIII <=> 2 H2O + 2 CO2 + ProtoporphyrinogenIX  (cytosol)
   Genes: DACET_RS01755

15. Protoporphyrinogen-IX:oxygen oxidoreductase, EC 1.3.3.4
   3 O2 + 2 ProtoporphyrinogenIX <=> 6 H2O + 2 Protoporphyrin  (cytosol)
   Genes: DACET_RS00425

16. protoheme ferro-lyase (protoporphyrin-forming), EC 4.99.1.1
   Protoporphyrin + Fe2+ <=> Heme + 2 H+  (cytosol)
   Genes: DACET_RS06320

17. L-threonine-O-3-phosphate carboxy-lyase, EC 4.1.1.81
   H+ + L-Threonine phosphate => CO2 + (R)-1-Aminopropan-2-yl phosphate  (cytosol)
   Genes: DACET_RS00755

18. adenosylcobyric acid:(R)-1-aminopropan-2-yl phosphate ligase, EC 6.3.1.10
   ATP + (R)-1-Aminopropan-2-yl phosphate + Adenosylcobyric acid <=> ADP + Phosphate + H+ + Adenosyl cobinamide phosphate  (cytosol)
   Genes: DACET_RS09065 and DACET_RS00760

19. Adenosyl cobinamide kinase, EC 2.7.1.156
   ATP + Adenosyl cobinamide <=> ADP + H+ + Adenosyl cobinamide phosphate  (cytosol)
   Genes: DACET_RS00740

20. Adenosyl cobinamide phosphate guanyltransferase, EC 2.7.7.62
   GTP + Adenosyl cobinamide phosphate <=> PPi + H+ + Adenosylcobinamide-GDP  (cytosol)
   Genes: DACET_RS00740

21. Adenosylcobalamin 5'-phosphate synthase, EC 2.7.8.26
   alpha-Ribazole + Adenosylcobinamide-GDP <=> H+ + GMP + Calomide  (cytosol)
   Genes: DACET_RS00750

22. rxn04413, EC 2.7.1.156
   GTP + Adenosyl cobinamide <=> GDP + H+ + Adenosyl cobinamide phosphate  (cytosol)
   Genes: DACET_RS00740

23. (S)-4-Amino-5-oxopentanoate 4,5-aminomutase, EC 5.4.3.8
   5-Aminolevulinate <=> L-Glutamate1-semialdehyde  (cytosol)
   Genes: DACET_RS02325 and DACET_RS14175

24. L-glutamate-semialdehyde: NADP+ oxidoreductase(L-glutamyl-tRNA(Glu)-forming), EC 1.2.1.70
   NADPH + H+ + L-Glutamyl-tRNA-Glu <=> NADP + L-Glutamate1-semialdehyde + tRNA-Glu  (cytosol)
   Genes: DACET_RS14670

25. L-Glutamate:tRNA(Glu) ligase (AMP-forming), EC 6.1.1.17, 6.1.1.24
   ATP + L-Glutamate + tRNA-Glu => PPi + AMP + H+ + L-Glutamyl-tRNA-Glu  (cytosol)
   Genes: DACET_RS05120

26. adenosylcobyric acid synthase (glutamine-hydrolysing), EC 6.3.5.10
   4 H2O + 4 ATP + 4 L-Glutamine + Adenosyl cobyrinate diamide <=> 4 ADP + 4 Phosphate + 4 L-Glutamate + 4 H+ + Adenosylcobyric acid  (cytosol)
   Genes: DACET_RS00775

27. adenosylcobyric acid:(R)-1-aminopropan-2-ol ligase (ADP-forming), EC 6.3.1.10
   ATP + 1-Aminopropan-2-ol + Adenosylcobyric acid <=> ADP + Phosphate + H+ + Adenosyl cobinamide  (cytosol)
   Genes: DACET_RS00760 and DACET_RS09065

28. precorrin-8X methylmutase, EC 5.4.1.2, 5.4.99.60
   2 H+ + Cobalt-precorrin 8 <=> Cobyrinate  (cytosol)
   Genes: DACET_RS00790

29. Nicotinate-nucleotide:dimethylbenzimidazole phospho-D-ribosyltransferase, EC 2.4.2.21
   Nicotinate ribonucleotide + Dimethylbenzimidazole <=> H+ + Niacin + alpha-Ribazole 5'-phosphate  (cytosol)
   Genes: DACET_RS00745

30. alpha-ribazole 5-phosphate phosphatase, EC 3.1.3.73
   H2O + alpha-Ribazole 5'-phosphate => Phosphate + alpha-Ribazole  (cytosol)

31. S-Adenosyl-L-methionine:uroporphyrin-III C-methyltransferase, EC 4.99.1.4
   2 H+ + Siroheme <=> Sirohydrochlorin + Fe2+  (cytosol)
   Genes: DACET_RS00825

32. sirohydrochlorin cobalt-lyase, EC 4.99.1.3
   Co2+ + Sirohydrochlorin <=> 2 H+ + Cobalt-precorrin 2  (cytosol)
   Genes: DACET_RS00825

33. S-Adenosyl-L-methionine:uroporphyrin-III C-methyltransferase, EC 1.3.1.76
   NAD + Precorrin 2 => NADH + 2 H+ + Sirohydrochlorin  (cytosol)

34. ATP:cobinamide Cobeta-adenosyltransferase, EC 2.5.1.17
   ATP + H+ + Cobinamide => Triphosphate + Adenosyl cobinamide  (cytosol)

Genes: DACET_RS06325, DACET_RS00810, DACET_RS09065, DACET_RS00760, DACET_RS00770, DACET_RS14675, DACET_RS00855, DACET_RS14680, DACET_RS05120, DACET_RS14685, DACET_RS00755, DACET_RS00740, DACET_RS02325, DACET_RS14175, DACET_RS00775, DACET_RS00790, DACET_RS00815, DACET_RS00825, DACET_RS01755, DACET_RS00750, DACET_RS00425, DACET_RS00800, DACET_RS00745, DACET_RS14670, DACET_RS06320

Subsystem: Porphyrin and chlorophyll metabolism